Nucleotide metabolism - Rickettsia africae
KEGG pathway raf01232
Organism: Rickettsia africae (Prokaryotes > Bacteria > Alphaproteobacteria > Rickettsia)
Genes are placed on KEGG's reference pathway by orthology. The organism may not use every step.
Class: Pathway map

[Deoxyribonucleotide biosynthesis, ADP/GDP/CDP/UDP => dATP/dGTP/dCTP/dUTP (module M00053, complete in this genome)]
1) ADP => dADP. dADP + Thioredoxin disulfide + H2O <=> Thioredoxin + ADP (R02017, EC 1.17.4.1). Catalysed by ribonucleoside-diphosphate reductase alpha chain: nrdA (RAF_ORF0596); ribonucleoside-diphosphate reductase beta chain: nrdB (RAF_ORF0598).
2) dADP <=> dATP. ATP + dADP <=> ADP + dATP (R01137, EC 2.7.4.6). Catalysed by nucleoside-diphosphate kinase: ndk (RAF_ORF0078).
3) New starting compound: GDP => dGDP. dGDP + Thioredoxin disulfide + H2O <=> GDP + Thioredoxin (R02019, EC 1.17.4.1). Catalysed by ribonucleoside-diphosphate reductase alpha chain: nrdA; ribonucleoside-diphosphate reductase beta chain: nrdB.
4) dGDP <=> dGTP. ATP + dGDP <=> ADP + dGTP (R01857, EC 2.7.4.6). Catalysed by nucleoside-diphosphate kinase: ndk.
5) New starting compound: CDP => dCDP. dCDP + Thioredoxin disulfide + H2O <=> Thioredoxin + CDP (R02024, EC 1.17.4.1). Catalysed by ribonucleoside-diphosphate reductase alpha chain: nrdA; ribonucleoside-diphosphate reductase beta chain: nrdB.
6) dCDP <=> dCTP. ATP + dCDP <=> ADP + dCTP (R02326, EC 2.7.4.6). Catalysed by nucleoside-diphosphate kinase: ndk.
7) New starting compound: UDP <=> dUDP. dUDP + Thioredoxin disulfide + H2O <=> Thioredoxin + UDP (R02018, EC 1.17.4.1). Catalysed by ribonucleoside-diphosphate reductase alpha chain: nrdA; ribonucleoside-diphosphate reductase beta chain: nrdB.
8) dUDP <=> dUTP. ATP + dUDP <=> ADP + dUTP (R02331, EC 2.7.4.6). Catalysed by nucleoside-diphosphate kinase: ndk.

[Pyrimidine deoxyribonucleotide biosynthesis, UDP => dTTP (module M00938, complete in this genome)]
1) UDP <=> dUDP. Reaction R02018 (nrdA, nrdB), as in step 7 of module M00053.
2) dUDP <=> dUTP. Reaction R02331 (ndk), as in step 8 of module M00053.
3) dUTP => dUMP. dUTP + H2O <=> dUMP + Diphosphate (R02100, EC 3.6.1.23). Catalysed by dUTP diphosphatase: dut (RAF_ORF0508).
4) dUMP => dTMP. 5,10-Methylenetetrahydrofolate + dUMP + NADPH + H+ <=> Tetrahydrofolate + dTMP + NADP+ (R06613, EC 2.1.1.148). Catalysed by thymidylate synthase (FAD): thyX (RAF_ORF0379).
5) dTMP => dTDP. ATP + dTMP <=> ADP + dTDP (R02094, EC 2.7.4.9). Catalysed by dTMP kinase: tmk1 (RAF_ORF0952).
6) dTDP <=> dTTP. ATP + dTDP <=> ADP + dTTP (R02093, EC 2.7.4.6). Catalysed by nucleoside-diphosphate kinase: ndk.

[Pyrimidine ribonucleotide biosynthesis, UMP => UDP/UTP,CDP/CTP (module M00052, complete in this genome)]
1) UMP <=> UDP. ATP + UMP <=> ADP + UDP (R00158, EC 2.7.4.22). Catalysed by uridylate kinase: pyrH (RAF_ORF0187).
2) UDP <=> UTP. ATP + UDP <=> ADP + UTP (R00156, EC 2.7.4.6). Catalysed by nucleoside-diphosphate kinase: ndk.
3) UTP => CTP. ATP + UTP + Ammonia <=> ADP + Orthophosphate + CTP (R00571, EC 6.3.4.2). Catalysed by CTP synthase: pyrG (RAF_ORF0484). Alternatively: ATP + UTP + L-Glutamine + H2O <=> ADP + Orthophosphate + CTP + L-Glutamate (R00573, EC 6.3.4.2). Catalysed by CTP synthase: pyrG.
4) CTP <=> CDP. ATP + CDP <=> ADP + CTP (R00570, EC 2.7.4.6). Catalysed by nucleoside-diphosphate kinase: ndk.

[Adenine ribonucleotide biosynthesis, IMP => ADP,ATP (module M00049, partly present)]
1) IMP => N6-(1,2-Dicarboxyethyl)-AMP. Reaction R01135. No gene is listed for this step.
2) N6-(1,2-Dicarboxyethyl)-AMP => AMP. Reaction R01083. No gene is listed for this step.
3) AMP <=> ADP. ATP + AMP <=> 2 ADP (R00127, EC 2.7.4.3). Catalysed by adenylate kinase: adk (RAF_ORF0891).
4) ADP <=> ATP. ATP + NDP <=> ADP + Nucleoside triphosphate (R00331, EC 2.7.4.6). Catalysed by nucleoside-diphosphate kinase: ndk.

[Guanine ribonucleotide biosynthesis, IMP => GDP,GTP (module M00050, partly present)]
1) IMP => Xanthosine 5'-phosphate. Reaction R01130. No gene is listed for this step.
2) Xanthosine 5'-phosphate => GMP. Reaction R01230 or R01231. No gene is listed for this step.
3) GMP <=> GDP. ATP + GMP <=> ADP + GDP (R00332, EC 2.7.4.8). Catalysed by guanylate kinase: gmk (RAF_ORF1086).
4) GDP <=> GTP. ATP + GDP <=> ADP + GTP (R00330, EC 2.7.4.6). Catalysed by nucleoside-diphosphate kinase: ndk.

[Further reactions]
Adenosine => Inosine. Adenosine + H2O <=> Inosine + Ammonia (R01560, EC 3.5.4.4). Catalysed by purine-nucleoside/S-methyl-5'-thioadenosine phosphorylase / adenosine deaminase: RAF_ORF0616.
Inosine <=> Hypoxanthine. Inosine + Orthophosphate <=> Hypoxanthine + alpha-D-Ribose 1-phosphate (R01863, EC 2.4.2.1). Catalysed by purine-nucleoside/S-methyl-5'-thioadenosine phosphorylase / adenosine deaminase: RAF_ORF0616.
Guanosine <=> Guanine. Guanosine + Orthophosphate <=> Guanine + alpha-D-Ribose 1-phosphate (R02147, EC 2.4.2.1). Catalysed by purine-nucleoside/S-methyl-5'-thioadenosine phosphorylase / adenosine deaminase: RAF_ORF0616.
dGTP => Deoxyguanosine. dGTP + H2O <=> Deoxyguanosine + Triphosphate (R01856, EC 3.1.5.1). Catalysed by dGTPase: dgt (RAF_ORF0088).
dGMP <=> dGDP. ATP + dGMP <=> ADP + dGDP (R02090, EC 2.7.4.8). Catalysed by guanylate kinase: gmk.
CMP <=> CDP. ATP + CMP <=> ADP + CDP (R00512, EC 2.7.4.25). Catalysed by CMP/dCMP kinase: cmk (RAF_ORF0662).
dUMP => dUDP. ATP + dUMP <=> ADP + dUDP (R02098, EC 2.7.4.9). Catalysed by dTMP kinase: tmk1.
dCMP <=> dCDP. ATP + dCMP <=> ADP + dCDP (R01665, EC 2.7.4.25). Catalysed by CMP/dCMP kinase: cmk.
dCTP => dUTP. dCTP + H2O <=> dUTP + Ammonia (R02325, EC 3.5.4.13). Catalysed by dCTP deaminase: dcd (RAF_ORF0095).
dTTP => dTMP. dTTP + H2O <=> dTMP + Diphosphate (R11323, EC 3.6.1.-). Catalysed by nucleoside triphosphate pyrophosphatase: maf (RAF_ORF1157).
Adenosine <=> Adenine. Adenosine + Orthophosphate <=> Adenine + alpha-D-Ribose 1-phosphate (R01561, EC 2.4.2.1). Catalysed by purine-nucleoside/S-methyl-5'-thioadenosine phosphorylase / adenosine deaminase: RAF_ORF0616.
UTP => UMP. UTP + H2O <=> UMP + Diphosphate (R00662, EC 3.6.1.-). Catalysed by nucleoside triphosphate pyrophosphatase: maf.
CTP => CMP. CTP + H2O <=> CMP + Diphosphate (R00515, EC 3.6.1.-). Catalysed by nucleoside triphosphate pyrophosphatase: maf.
dIDP <=> dITP. ATP + dIDP <=> ADP + dITP (R03530, EC 2.7.4.6). Catalysed by nucleoside-diphosphate kinase: ndk.
IDP <=> ITP. ATP + IDP <=> ADP + ITP (R00722, EC 2.7.4.6). Catalysed by nucleoside-diphosphate kinase: ndk.
dAMP <=> dADP. ATP + dAMP <=> ADP + dADP (R01547, EC 2.7.4.3). Catalysed by adenylate kinase: adk.

[Modules complete in this genome]
Pyrimidine ribonucleotide biosynthesis, UMP => UDP/UTP,CDP/CTP (M00052)
Deoxyribonucleotide biosynthesis, ADP/GDP/CDP/UDP => dATP/dGTP/dCTP/dUTP (M00053)
Pyrimidine deoxyribonucleotide biosynthesis, UDP => dTTP (M00938)
